One subsystem of 1834196.0 (lanl/friendlyNets), a genome-scale metabolic model of Lachnoclostridium sp. YL32: 3 reactions and 17 genes.
The model file names no subsystems; reactions are grouped by the subsystem or pathway that their identifiers have in BiGG, VMH, KEGG or MetaCyc, so a group may be only a fragment of its pathway.

reaction | equation | compartment | EC | gene rule | PMID
acetaldehyde:NAD+ oxidoreductase (CoA-acetylating) | Acetaldehyde + NAD + CoA <=> NADH + Acetyl-CoA + H+ | cytosol | 1.2.1.10 | WP_065547255.1 or WP_065548819.1 or WP_065548364.1 or WP_065551153.1 or WP_065550175.1 or WP_065549340.1 or WP_065547255.1 or WP_236945714.1 or WP_065550181.1 or WP_065549340.1 | -
4-hydroxy-2-oxopentanoate pyruvate-lyase (acetaldehyde-forming) | Pyruvate + Acetaldehyde <=> 4-Hydroxy-2-oxovalerate | cytosol | 4.1.3.39 | WP_065548041.1 or WP_065549813.1 | -
L-Phenylalanine:2-oxoglutarate aminotransferase | 2-Oxoglutarate + L-Phenylalanine <=> L-Glutamate + Phenylpyruvate | cytosol | 2.6.1.1, 2.6.1.5, 2.6.1.57 | WP_065551408.1 or WP_065550539.1 or WP_065549559.1 or WP_065549265.1 or WP_065549788.1 or WP_065551408.1 or WP_166434706.1 or WP_065551409.1 | -

Subsystem: Phenylalanine metabolism